Metabolic pathways - Burkholderia anthina (part 4 of 6)
KEGG pathway bann01100
Organism: Burkholderia anthina (Prokaryotes > Bacteria > Betaproteobacteria > Burkholderia)
Projected from a reference pathway through KEGG orthologs, so not all of it need apply to this organism.
Only part of this genome's gene assignments is listed here.

[Deoxyribonucleotide biosynthesis, ADP/GDP/CDP/UDP => dATP/dGTP/dCTP/dUTP (module M00053, partly present)]
Step 4: dGDP <=> dGTP. ATP + dGDP <=> ADP + dGTP (R01857, EC 2.7.4.6). Catalysed by nucleoside-diphosphate kinase: ndk.
Step 5: New starting compound: CDP <=> dCDP. Reaction R02024.
Step 6: dCDP <=> dCTP. ATP + dCDP <=> ADP + dCTP (R02326, EC 2.7.4.6). Catalysed by nucleoside-diphosphate kinase: ndk.
Step 7: New starting compound: UDP <=> dUDP. Reaction R02018.
Step 8: dUDP <=> dUTP. Reaction R02331 (ndk), as in step 2 of module M00938.

[Tyrosine degradation, tyrosine => homogentisate (module M00044, partly present)]
Step 1: L-Tyrosine <=> 3-(4-Hydroxyphenyl)pyruvate. L-Tyrosine + 2-Oxoglutarate <=> 3-(4-Hydroxyphenyl)pyruvate + L-Glutamate (R00734, EC 2.6.1.1). Catalysed by aspartate aminotransferase: JFN94_26465.
Step 2: 3-(4-Hydroxyphenyl)pyruvate <=> Homogentisate. 3-(4-Hydroxyphenyl)pyruvate + Oxygen <=> Homogentisate + CO2 (R02521, EC 1.13.11.27). Catalysed by 4-hydroxyphenylpyruvate dioxygenase: hppD (JFN94_01180).
Step 3: Homogentisate <=> 4-Maleylacetoacetate. Reaction R02519.
Step 4: 4-Maleylacetoacetate <=> 4-Fumarylacetoacetate (R03181, EC 5.2.1.2). Catalysed by maleylacetoacetate isomerase: maiA (JFN94_14425), maiA (JFN94_23560).
Step 5: 4-Fumarylacetoacetate <=> Acetoacetate + Fumarate. Acetoacetate + Fumarate <=> 4-Fumarylacetoacetate + H2O (R01364, EC 3.7.1.2). Catalysed by fumarylacetoacetase: fahA (JFN94_03870).

[Molybdenum cofactor biosynthesis, GTP => molybdenum cofactor (module M00880, partly present)]
Step 1: GTP <=> (8S)-3',8-Cyclo-7,8-dihydroguanosine 5'-triphosphate. GTP + S-Adenosyl-L-methionine + Reduced acceptor <=> (8S)-3',8-Cyclo-7,8-dihydroguanosine 5'-triphosphate + 5'-Deoxyadenosine + L-Methionine + Acceptor (R09394, EC 4.1.99.22). Catalysed by GTP 3',8-cyclase: moaA (JFN94_05375).
Step 2: (8S)-3',8-Cyclo-7,8-dihydroguanosine 5'-triphosphate <=> Precursor Z. (8S)-3',8-Cyclo-7,8-dihydroguanosine 5'-triphosphate + H2O <=> Precursor Z + Diphosphate (R11372, EC 4.6.1.17). Catalysed by cyclic pyranopterin monophosphate synthase: moaC (JFN94_13530).
Step 3: Precursor Z <=> Molybdopterin. Precursor Z + 2 Thiocarboxy-[sulfur-carrier protein] <=> Molybdopterin + 2 Sulfur-carrier protein (R09395, EC 2.8.1.12). Catalysed by molybdopterin synthase catalytic subunit: JFN94_09310.
Step 4: Molybdopterin <=> Adenylated molybdopterin. ATP + Molybdopterin <=> Diphosphate + Adenylated molybdopterin (R09726, EC 2.7.7.75). Catalysed by molybdopterin adenylyltransferase: mog (JFN94_05215).
Step 5: Adenylated molybdopterin <=> Molybdoenzyme molybdenum cofactor. Reaction R09735.

[Guanine ribonucleotide biosynthesis, IMP => GDP,GTP (module M00050, partly present)]
Step 1: IMP <=> Xanthosine 5'-phosphate. IMP + NAD+ + H2O <=> Xanthosine 5'-phosphate + NADH + H+ (R01130, EC 1.1.1.205). Catalysed by IMP dehydrogenase: guaB (JFN94_10035).
Step 2: Xanthosine 5'-phosphate <=> GMP. Reaction R01230 or R01231.
Step 3: GMP <=> GDP. ATP + GMP <=> ADP + GDP (R00332, EC 2.7.4.8). Catalysed by guanylate kinase: gmk (JFN94_04775).
Step 4: GDP <=> GTP. ATP + GDP <=> ADP + GTP (R00330, EC 2.7.4.6). Catalysed by nucleoside-diphosphate kinase: ndk.

[Polyamine biosynthesis, arginine => agmatine => putrescine => spermidine (module M00133, partly present)]
Step 1: L-Arginine <=> Agmatine. L-Arginine <=> Agmatine + CO2 (R00566, EC 4.1.1.19). Catalysed by arginine decarboxylase: JFN94_12505.
Step 2: Agmatine <=> Putrescine. Agmatine + H2O <=> Putrescine + Urea (R01157, EC 3.5.3.11). Catalysed by agmatinase: speB (JFN94_06095).
Step 3: New starting compound: S-Adenosyl-L-methionine <=> S-Adenosylmethioninamine. S-Adenosyl-L-methionine + H+ <=> S-Adenosylmethioninamine + CO2 (R00178, EC 4.1.1.50). Catalysed by S-adenosylmethionine decarboxylase: speD (JFN94_28490).
Step 4: S-Adenosylmethioninamine + Putrescine <=> Spermidine. Reaction R01920.

[Isoleucine biosynthesis, pyruvate => 2-oxobutanoate (module M00535, partly present)]
Step 1: Pyruvate <=> (R)-2-Methylmalate. Reaction R07399.
Step 2: (R)-2-Methylmalate <=> 2-Methylmaleate. (R)-2-Methylmalate <=> 2-Methylmaleate + H2O (R03896, EC 4.2.1.35). Catalysed by 3-isopropylmalate/(R)-2-methylmalate dehydratase large subunit: leuC; 3-isopropylmalate/(R)-2-methylmalate dehydratase small subunit: leuD.
Step 3: 2-Methylmaleate <=> D-erythro-3-Methylmalate. 2-Methylmaleate + H2O <=> D-erythro-3-Methylmalate (R03898, EC 4.2.1.35). Catalysed by 3-isopropylmalate/(R)-2-methylmalate dehydratase large subunit: leuC; 3-isopropylmalate/(R)-2-methylmalate dehydratase small subunit: leuD.
Step 4: D-erythro-3-Methylmalate <=> 2-Oxobutanoate. 2-Oxobutanoate + CO2 + NADH + H+ <=> D-erythro-3-Methylmalate + NAD+ (R00994, EC 1.1.1.85). Catalysed by 3-isopropylmalate dehydrogenase: leuB.

[Semi-phosphorylative Entner-Doudoroff pathway, gluconate => glycerate-3P (module M00308, partly present)]
Step 1: D-Gluconic acid <=> 2-Dehydro-3-deoxy-D-gluconate. Reaction R01538.
Step 2: 2-Dehydro-3-deoxy-D-gluconate <=> 2-Dehydro-3-deoxy-6-phospho-D-gluconate. ATP + 2-Dehydro-3-deoxy-D-gluconate <=> ADP + 2-Dehydro-3-deoxy-6-phospho-D-gluconate (R01541, EC 2.7.1.45). Catalysed by 2-dehydro-3-deoxygluconokinase: JFN94_08785.
Step 3: 2-Dehydro-3-deoxy-6-phospho-D-gluconate <=> D-Glyceraldehyde 3-phosphate + Pyruvate (R05605, EC 4.1.2.14). Catalysed by 2-dehydro-3-deoxyphosphogluconate aldolase / (4S)-4-hydroxy-2-oxoglutarate aldolase: eda (JFN94_03030).
Step 4: D-Glyceraldehyde 3-phosphate <=> 3-Phospho-D-glyceroyl phosphate. Reaction R01061 (gap), as in step 5 of module M00003.
Step 5: 3-Phospho-D-glyceroyl phosphate <=> 3-Phospho-D-glycerate. Reaction R01512.

[Thiamine biosynthesis, archaea, AIR (+ NAD+) => TMP/TPP (module M00896, partly present)]
Step 1: Glycine + NAD+ <=> ADP-5-ethyl-4-methylthiazole-2-carboxylate. Reaction R12026.
Step 2: ADP-5-ethyl-4-methylthiazole-2-carboxylate <=> 2-(2-Carboxy-4-methylthiazol-5-yl)ethyl phosphate. Reaction R10711.
Step 3: New starting compound: Aminoimidazole ribotide <=> 4-Amino-2-methyl-5-(phosphooxymethyl)pyrimidine. Aminoimidazole ribotide + S-Adenosyl-L-methionine <=> 4-Amino-2-methyl-5-(phosphooxymethyl)pyrimidine + 5'-Deoxyadenosine + L-Methionine + Formate + CO (R03472, EC 4.1.99.17). Catalysed by phosphomethylpyrimidine synthase: thiC (JFN94_05930).
Step 4: 4-Amino-2-methyl-5-(phosphooxymethyl)pyrimidine <=> 4-Amino-5-hydroxymethyl-2-methylpyrimidine diphosphate. Reaction R04509.
Step 5: 4-Amino-5-hydroxymethyl-2-methylpyrimidine diphosphate + 2-(2-Carboxy-4-methylthiazol-5-yl)ethyl phosphate <=> Thiamin monophosphate. 4-Amino-5-hydroxymethyl-2-methylpyrimidine diphosphate + 2-(2-Carboxy-4-methylthiazol-5-yl)ethyl phosphate <=> Thiamin monophosphate + Diphosphate + CO2 (R10712, EC 2.5.1.3). Catalysed by thiamine-phosphate pyrophosphorylase: thiE (JFN94_01695).
Step 6: Thiamin monophosphate <=> Thiamin diphosphate. ATP + Thiamin monophosphate <=> ADP + Thiamin diphosphate (R00617, EC 2.7.4.16). Catalysed by thiamine-monophosphate kinase: thiL (JFN94_02870).

[C10-C20 isoprenoid biosynthesis, bacteria (module M00364, partly present)]
Step 1: Dimethylallyl diphosphate + Isopentenyl diphosphate <=> Geranyl diphosphate. Dimethylallyl diphosphate + Isopentenyl diphosphate <=> Diphosphate + Geranyl diphosphate (R01658, EC 2.5.1.1). Catalysed by farnesyl diphosphate synthase: JFN94_22145.
Step 2: Geranyl diphosphate + Isopentenyl diphosphate <=> trans,trans-Farnesyl diphosphate. Geranyl diphosphate + Isopentenyl diphosphate <=> Diphosphate + trans,trans-Farnesyl diphosphate (R02003, EC 2.5.1.10). Catalysed by farnesyl diphosphate synthase: JFN94_22145.
Step 3: trans,trans-Farnesyl diphosphate + Isopentenyl diphosphate <=> Geranylgeranyl diphosphate. Reaction R02061.

[Further reactions]
* Acetyl-CoA <=> Malonyl-CoA. ATP + Acetyl-CoA + HCO3- <=> ADP + Orthophosphate + Malonyl-CoA (R00742, EC 6.4.1.2). Catalysed by acetyl-CoA carboxylase, biotin carboxylase subunit: accC (JFN94_02745).
* 3-Hydroxypropionyl-CoA <=> Propenoyl-CoA. 3-Hydroxypropionyl-CoA <=> Propenoyl-CoA + H2O (R03045, EC 4.2.1.17). Catalysed by enoyl-CoA hydratase: JFN94_02415.
* Malonyl-CoA + Acyl-carrier protein <=> Malonyl-[acyl-carrier protein]. Malonyl-CoA + Acyl-carrier protein <=> CoA + Malonyl-[acyl-carrier protein] (R01626, EC 2.3.1.39). Catalysed by [acyl-carrier-protein] S-malonyltransferase: fabD (JFN94_05435), mdcH (JFN94_06215).
* 3-Oxo-OPC8-CoA <=> OPC6-CoA. OPC6-CoA + Acetyl-CoA <=> CoA + 3-Oxo-OPC8-CoA (R07891, EC 2.3.1.16). Catalysed by acetyl-CoA acyltransferase: JFN94_13945.
* 3-Oxo-OPC6-CoA <=> OPC4-CoA. OPC4-CoA + Acetyl-CoA <=> CoA + 3-Oxo-OPC6-CoA (R07895, EC 2.3.1.16). Catalysed by acetyl-CoA acyltransferase: JFN94_13945.
* 3-Oxo-OPC4-CoA <=> (+)-7-Isojasmonic acid CoA. (+)-7-Isojasmonic acid CoA + Acetyl-CoA <=> CoA + 3-Oxo-OPC4-CoA (R07899, EC 2.3.1.16). Catalysed by acetyl-CoA acyltransferase: JFN94_13945.
* Acetoacetyl-CoA <=> (R)-3-Hydroxybutanoyl-CoA. (R)-3-Hydroxybutanoyl-CoA + NADP+ <=> Acetoacetyl-CoA + NADPH + H+ (R01977, EC 1.1.1.36). Catalysed by acetoacetyl-CoA reductase: JFN94_08995.
* 2-Oxoglutarate <=> L-Glutamate. L-Glutamate + NADP+ + H2O <=> 2-Oxoglutarate + Ammonia + NADPH + H+ (R00248, EC 1.4.1.13). Catalysed by glutamate synthase (NADPH) large chain: JFN94_01640.
* D-Erythrose 4-phosphate + Glycerone phosphate <=> Sedoheptulose 1,7-bisphosphate. Sedoheptulose 1,7-bisphosphate <=> Glycerone phosphate + D-Erythrose 4-phosphate (R01829, EC 4.1.2.13). Catalysed by fructose-bisphosphate aldolase, class II: JFN94_13470.
* 5'-Methylthioadenosine <=> 5-Methylthio-D-ribose. 5'-Methylthioadenosine + H2O <=> Adenine + 5-Methylthio-D-ribose (R01401, EC 3.2.2.9). Catalysed by adenosylhomocysteine nucleosidase: JFN94_07340.
* 5'-Methylthioadenosine <=> S-Methyl-5-thio-D-ribose 1-phosphate. 5'-Methylthioadenosine + Orthophosphate <=> Adenine + S-Methyl-5-thio-D-ribose 1-phosphate (R01402, EC 2.4.2.28). Catalysed by purine-nucleoside/S-methyl-5'-thioadenosine phosphorylase / adenosine deaminase: pgeF.
* Uroporphyrinogen III <=> Precorrin 2. 2 S-Adenosyl-L-methionine + Uroporphyrinogen III <=> 2 S-Adenosyl-L-homocysteine + Precorrin 2 (R03194, EC 2.1.1.107). Catalysed by uroporphyrin-III C-methyltransferase: cobA (JFN94_08400), cobA (JFN94_12715), cobA (JFN94_26410); uroporphyrinogen III methyltransferase / synthase: hemDX.
* Cobalt-factor III <=> Cobalt-precorrin 4. S-Adenosyl-L-methionine + Cobalt-factor III + Reduced acceptor <=> S-Adenosyl-L-homocysteine + Cobalt-precorrin 4 + Acceptor (R11580, EC 2.1.1.272). Catalysed by cobalt-precorrin 5A hydrolase / cobalt-factor III methyltransferase / precorrin-3B C17-methyltransferase: cobJ (JFN94_08470).
* Cobalt-precorrin 4 <=> Cobalt-precorrin 5A. Cobalt-precorrin 4 + S-Adenosyl-L-methionine <=> Cobalt-precorrin 5A + S-Adenosyl-L-homocysteine (R05810, EC 2.1.1.271). Catalysed by precorrin-4/cobalt-precorrin-4 C11-methyltransferase: cobM (JFN94_08505).
* Cobalt-precorrin 5A <=> Cobalt-precorrin 5B. Cobalt-precorrin 5A + H2O <=> Cobalt-precorrin 5B + Acetaldehyde (R07772, EC 3.7.1.12). Catalysed by cobalt-precorrin 5A hydrolase: JFN94_08395; cobalt-precorrin 5A hydrolase / cobalt-factor III methyltransferase / precorrin-3B C17-methyltransferase: cobJ.
* Cobalt-dihydro-precorrin 6 <=> Cobalt-precorrin 7. Cobalt-dihydro-precorrin 6 + S-Adenosyl-L-methionine <=> Cobalt-precorrin 7 + S-Adenosyl-L-homocysteine + CO2 (R07774, EC 2.1.1.196). Catalysed by precorrin-6B C5,15-methyltransferase / cobalt-precorrin-6B C5,C15-methyltransferase: cbiE (JFN94_08490).
* Cobalt-precorrin 7 <=> Cobalt-precorrin 8. Cobalt-precorrin 7 + S-Adenosyl-L-methionine <=> Cobalt-precorrin 8 + S-Adenosyl-L-homocysteine (R07775, EC 2.1.1.289). Catalysed by precorrin-6B C5,15-methyltransferase / cobalt-precorrin-6B C5,C15-methyltransferase: cbiE.
* Geranylgeranyl diphosphate <=> Prephytoene diphosphate. 2 Geranylgeranyl diphosphate <=> Diphosphate + Prephytoene diphosphate (R02065, EC 2.5.1.32). Catalysed by 15-cis-phytoene synthase: hpnD (JFN94_09785).
* Prephytoene diphosphate <=> 15-cis-Phytoene. Prephytoene diphosphate <=> Diphosphate + 15-cis-Phytoene (R04218, EC 2.5.1.32). Catalysed by 15-cis-phytoene synthase: hpnD.
* trans-Anhydromevalonate 5-phosphate <=> Isopentenyl phosphate. trans-Anhydromevalonate 5-phosphate <=> Isopentenyl phosphate + CO2 (R12895, EC 4.1.1.126). Catalysed by flavin prenyltransferase: JFN94_02235, JFN94_29205.
* Phosphoenolpyruvate <=> Pyruvate. ATP + Pyruvate <=> ADP + Phosphoenolpyruvate (R00200, EC 2.7.1.40). Catalysed by pyruvate kinase: pyk (JFN94_13475).
* 5-Oxopentanoate <=> Glutarate. 5-Oxopentanoate + NAD+ + H2O <=> Glutarate + NADH + H+ (R02401, EC 1.2.1.20). Catalysed by succinate-semialdehyde dehydrogenase / glutarate-semialdehyde dehydrogenase: gabD (JFN94_17150), JFN94_19610, JFN94_24710.
* Glutarate <=> Glutaryl-CoA. Glutarate + Succinyl-CoA <=> Glutaryl-CoA + Succinate (R13035, EC 2.8.3.-). Catalysed by glutaryl-CoA transferase: JFN94_07180.
* Glutaryl-CoA <=> Crotonoyl-CoA. Glutaryl-CoA + Electron-transferring flavoprotein <=> Crotonoyl-CoA + Reduced electron-transferring flavoprotein + CO2 (R02488, EC 1.3.8.6). Catalysed by glutaryl-CoA dehydrogenase: JFN94_03830, JFN94_18835.
* L-Lysine <=> D-Lysine (R00460, EC 5.1.1.10). Catalysed by amino-acid racemase: JFN94_10895.
* D-Lysine <=> 6-Amino-2-oxohexanoate (R13034). Catalysed by D-lysine oxidase: JFN94_04030, JFN94_29230.
* Delta1-Piperideine-2-carboxylate <=> L-Pipecolate. L-Pipecolate + NADP+ <=> Delta1-Piperideine-2-carboxylate + NADPH + H+ (R02203, EC 1.5.1.1, 1.5.1.21). Catalysed by delta1-piperideine-2-carboxylate reductase: JFN94_23510; 1-piperideine-2-carboxylate/1-pyrroline-2-carboxylate reductase [NAD(P)H]: JFN94_24455.
* L-2-Aminoadipate 6-semialdehyde <=> L-2-Aminoadipate (R13037). Catalysed by L-aminoadipate-semialdehyde dehydrogenase: JFN94_16655.
* L-2-Aminoadipate <=> 2-Oxoadipate. L-2-Aminoadipate + 2-Oxoglutarate <=> 2-Oxoadipate + L-Glutamate (R01939, EC 2.6.1.39). Catalysed by 2-aminoadipate transaminase: JFN94_12065.
* Precorrin 3A <=> Precorrin 3B. Precorrin 3A + Oxygen + NADH + H+ <=> Precorrin 3B + NAD+ + H2O (R05217, EC 1.14.13.83). Catalysed by precorrin-3B synthase: cobG (JFN94_08485).
* Precorrin 3B <=> Precorrin 4. S-Adenosyl-L-methionine + Precorrin 3B <=> S-Adenosyl-L-homocysteine + Precorrin 4 (R05180, EC 2.1.1.131). Catalysed by cobalt-precorrin 5A hydrolase / cobalt-factor III methyltransferase / precorrin-3B C17-methyltransferase: cobJ.
* Precorrin 4 <=> Precorrin 5. S-Adenosyl-L-methionine + Precorrin 4 <=> S-Adenosyl-L-homocysteine + Precorrin 5 (R05181, EC 2.1.1.133). Catalysed by precorrin-4/cobalt-precorrin-4 C11-methyltransferase: cobM.
* Precorrin 6Y <=> Precorrin 8X. 2 S-Adenosyl-L-methionine + Precorrin 6Y <=> 2 S-Adenosyl-L-homocysteine + Precorrin 8X + CO2 (R05149, EC 2.1.1.132). Catalysed by precorrin-6B C5,15-methyltransferase / cobalt-precorrin-6B C5,C15-methyltransferase: cbiE.
* Hydrogenobyrinate a,c diamide <=> Cob(II)yrinate a,c diamide. Hydrogenobyrinate a,c diamide + Cobalt ion + ATP + H2O <=> Cob(II)yrinate a,c diamide + Orthophosphate + ADP + H+ (R05227, EC 6.6.1.2). Catalysed by cobaltochelatase CobN: cobN (JFN94_08410).
* D-Glycerate <=> 2-Phospho-D-glycerate. D-Glycerate + ATP <=> 2-Phospho-D-glycerate + ADP (R08572, EC 2.7.1.165). Catalysed by glycerate 2-kinase: JFN94_09695.
* 2-Phosphoglycolate <=> Glycolate. 2-Phosphoglycolate + H2O <=> Glycolate + Orthophosphate (R01334, EC 3.1.3.18). Catalysed by phosphoglycolate phosphatase: JFN94_28375.
* Glycolate + Oxygen <=> Glyoxylate + Hydrogen peroxide (R00475, EC 1.1.3.15). Catalysed by glycolate dehydrogenase FAD-linked subunit: glcD (JFN94_18105); glycolate dehydrogenase FAD-binding subunit: glcE (JFN94_03375), glcE (JFN94_18110); glycolate dehydrogenase iron-sulfur subunit: glcF (JFN94_03370), glcF (JFN94_18115).
* Glyoxylate + L-Glutamate <=> 2-Oxoglutarate + Glycine. Glycine + 2-Oxoglutarate <=> Glyoxylate + L-Glutamate (R00372, EC 2.6.1.-). Catalysed by 2-aminoadipate transaminase: JFN94_12065.
* Glyoxylate <=> Glycine. L-Alanine + Glyoxylate <=> Pyruvate + Glycine (R00369, EC 2.6.1.-). Catalysed by 2-aminoadipate transaminase: JFN94_12065.
* Demethylmenaquinol <=> Menaquinol. Demethylmenaquinol + S-Adenosyl-L-methionine <=> Menaquinol + S-Adenosyl-L-homocysteine (R09736, EC 2.1.1.163). Catalysed by demethylmenaquinone methyltransferase / 2-methoxy-6-polyprenyl-1,4-benzoquinol methylase: ubiE.
* L-Homoserine <=> O-Succinyl-L-homoserine. Succinyl-CoA + L-Homoserine <=> CoA + O-Succinyl-L-homoserine (R01777, EC 2.3.1.46). Catalysed by homoserine O-acetyltransferase/O-succinyltransferase: JFN94_15855.
* L-Cystathionine <=> L-Homocysteine. L-Cystathionine + H2O <=> L-Homocysteine + Ammonia + Pyruvate (R01286, EC 4.4.1.13). Catalysed by cysteine-S-conjugate beta-lyase: JFN94_08965, metC (JFN94_28420).
* L-Homocysteine <=> L-Methionine. 5-Methyltetrahydropteroyltri-L-glutamate + L-Homocysteine <=> Tetrahydropteroyltri-L-glutamate + L-Methionine (R04405, EC 2.1.1.14). Catalysed by 5-methyltetrahydropteroyltriglutamate--homocysteine methyltransferase: metE (JFN94_16750).
* Oxaloacetate <=> L-Aspartate. L-Aspartate + 2-Oxoglutarate <=> Oxaloacetate + L-Glutamate (R00355, EC 2.6.1.1). Catalysed by aspartate aminotransferase: JFN94_26465.
* Pyruvate <=> L-Alanine. L-Alanine + 2-Oxoglutarate <=> Pyruvate + L-Glutamate (R00258, EC 2.6.1.2). Catalysed by alanine-synthesizing transaminase: JFN94_09335.
* Biphenyl <=> cis-2,3-Dihydro-2,3-dihydroxybiphenyl. Biphenyl + Oxygen + NADH + H+ <=> cis-2,3-Dihydro-2,3-dihydroxybiphenyl + NAD+ (R05263, EC 1.14.12.18). Catalysed by biphenyl 2,3-dioxygenase ferredoxin reductase component: JFN94_18375.
* Biphenyl <=> cis-2,3-Dihydro-2,3-dihydroxybiphenyl. Biphenyl + Oxygen + NADPH + H+ <=> cis-2,3-Dihydro-2,3-dihydroxybiphenyl + NADP+ (R05264, EC 1.14.12.18). Catalysed by biphenyl 2,3-dioxygenase ferredoxin reductase component: JFN94_18375.
* 4-Chlorobiphenyl <=> cis-2,3-Dihydro-2,3-dihydroxy-4'-chlorobiphenyl. 4-Chlorobiphenyl + Oxygen + NADH + H+ <=> cis-2,3-Dihydro-2,3-dihydroxy-4'-chlorobiphenyl + NAD+ (R05261, EC 1.14.12.18). Catalysed by biphenyl 2,3-dioxygenase ferredoxin reductase component: JFN94_18375.
* 4-Chlorobiphenyl <=> cis-2,3-Dihydro-2,3-dihydroxy-4'-chlorobiphenyl. 4-Chlorobiphenyl + Oxygen + NADPH + H+ <=> cis-2,3-Dihydro-2,3-dihydroxy-4'-chlorobiphenyl + NADP+ (R05262, EC 1.14.12.18). Catalysed by biphenyl 2,3-dioxygenase ferredoxin reductase component: JFN94_18375.
* N-Acetyl-L-citrulline <=> L-Citrulline. N-Acetyl-L-citrulline + H2O <=> Acetate + L-Citrulline (R09107, EC 3.5.1.16). Catalysed by acetylornithine deacetylase: argE.
* Indoleglycerol phosphate <=> Indole. Indoleglycerol phosphate <=> Indole + D-Glyceraldehyde 3-phosphate (R02340, EC 4.2.1.20). Catalysed by tryptophan synthase alpha chain: JFN94_22545; tryptophan synthase beta chain: trpB.
* 3-Methyl-2-oxobutanoic acid <=> 2-Dehydropantoate. 5,10-Methylenetetrahydrofolate + 3-Methyl-2-oxobutanoic acid + H2O <=> Tetrahydrofolate + 2-Dehydropantoate (R01226, EC 2.1.2.11). Catalysed by 3-methyl-2-oxobutanoate hydroxymethyltransferase: panB (JFN94_03505), panB (JFN94_20035).
* 2-Aminomuconate semialdehyde <=> 2-Aminomuconate. 2-Aminomuconate semialdehyde + NAD+ + H2O <=> 2-Aminomuconate + H+ + NADH (R03889, EC 1.2.1.32). Catalysed by aminomuconate-semialdehyde/2-hydroxymuconate-6-semialdehyde dehydrogenase: JFN94_19120.
* 10-Formyltetrahydrofolate <=> 5,10-Methenyltetrahydrofolate. 5,10-Methenyltetrahydrofolate + H2O <=> 10-Formyltetrahydrofolate + H+ (R01655, EC 3.5.4.9). Catalysed by methylenetetrahydrofolate dehydrogenase (NADP+) / methenyltetrahydrofolate cyclohydrolase: folD (JFN94_10880).
* 5,10-Methenyltetrahydrofolate <=> 5,10-Methylenetetrahydrofolate. 5,10-Methylenetetrahydrofolate + NADP+ <=> 5,10-Methenyltetrahydrofolate + NADPH (R01220, EC 1.5.1.5). Catalysed by methylenetetrahydrofolate dehydrogenase (NADP+) / methenyltetrahydrofolate cyclohydrolase: folD.
* 5,10-Methylenetetrahydrofolate <=> 5-Methyltetrahydrofolate. 5-Methyltetrahydrofolate + NAD+ <=> 5,10-Methylenetetrahydrofolate + NADH + H+ (R07168, EC 1.5.1.54). Catalysed by methylenetetrahydrofolate reductase (NADH): metF (JFN94_00930).
* 2-Oxo-3-hydroxy-4-phosphobutanoate <=> O-Phospho-4-hydroxy-L-threonine. O-Phospho-4-hydroxy-L-threonine + 2-Oxoglutarate <=> 2-Oxo-3-hydroxy-4-phosphobutanoate + L-Glutamate (R05085, EC 2.6.1.52). Catalysed by phosphoserine aminotransferase: serC.
* 3-Amino-2-oxopropyl phosphate <=> Pyridoxine phosphate. 3-Amino-2-oxopropyl phosphate + 1-Deoxy-D-xylulose 5-phosphate <=> Pyridoxine phosphate + Orthophosphate + 2 H2O (R05838, EC 2.6.99.2). Catalysed by pyridoxine 5-phosphate synthase: pdxJ (JFN94_05510).
* Phosphoenolpyruvate <=> 3-Phosphonopyruvate (R00661, EC 5.4.2.9). Catalysed by phosphoenolpyruvate phosphomutase: aepX (JFN94_23430).
* 3-Phosphonopyruvate <=> Phosphonoacetaldehyde. 3-Phosphonopyruvate <=> Phosphonoacetaldehyde + CO2 (R04053, EC 4.1.1.82). Catalysed by phosphonopyruvate decarboxylase: aepY (JFN94_23425).
* Thiamin monophosphate <=> Thiamine. Thiamin monophosphate + H2O <=> Thiamine + Orthophosphate (R02135, EC 3.1.3.100). Catalysed by ribosome biogenesis GTPase / thiamine phosphate phosphatase: rsgA (JFN94_05200).
* 2-trans,6-trans-Farnesal <=> Farnesoic acid. 2-trans,6-trans-Farnesal + NAD+ + H2O <=> Farnesoic acid + NADH + H+ (R08146, EC 1.2.1.3). Catalysed by aldehyde dehydrogenase (NAD+): JFN94_08895, JFN94_12445, JFN94_19945, JFN94_28570.
* 3-Ureidopropionate <=> beta-Alanine. 3-Ureidopropionate + H2O <=> beta-Alanine + CO2 + Ammonia (R00905, EC 3.5.1.6). Catalysed by beta-ureidopropionase / N-carbamoyl-L-amino-acid hydrolase: JFN94_23325.
* (R)-3-Ureidoisobutyrate <=> (R)-3-Amino-2-methylpropanoate. (R)-3-Ureidoisobutyrate + H2O <=> (R)-3-Amino-2-methylpropanoate + CO2 + Ammonia (R04666, EC 3.5.1.6). Catalysed by beta-ureidopropionase / N-carbamoyl-L-amino-acid hydrolase: JFN94_23325.
* N-Carbamoyl-L-aspartate <=> (S)-Dihydroorotate. (S)-Dihydroorotate + H2O <=> N-Carbamoyl-L-aspartate (R01993, EC 3.5.2.3). Catalysed by dihydroorotase: pyrC (JFN94_03100), JFN94_16970.
* Orotidine 5'-phosphate <=> UMP. Orotidine 5'-phosphate <=> UMP + CO2 (R00965, EC 4.1.1.23). Catalysed by orotidine-5'-phosphate decarboxylase: pyrF (JFN94_02850).
* L-Histidine <=> Urocanate. L-Histidine <=> Urocanate + Ammonia (R01168, EC 4.3.1.3). Catalysed by histidine ammonia-lyase: hutH (JFN94_11090).
* N-Formyl-L-glutamate <=> L-Glutamate. N-Formyl-L-glutamate + H2O <=> Formate + L-Glutamate (R00525, EC 3.5.1.68). Catalysed by N-formylglutamate deformylase: hutG (JFN94_11060).
* L-Threonine <=> 2-Oxobutanoate. L-Threonine <=> 2-Oxobutanoate + Ammonia (R00996, EC 4.3.1.19). Catalysed by L-serine/L-threonine ammonia-lyase: JFN94_06125.
* S-Adenosyl-L-homocysteine <=> S-Ribosyl-L-homocysteine. S-Adenosyl-L-homocysteine + H2O <=> S-Ribosyl-L-homocysteine + Adenine (R00194, EC 3.2.2.9). Catalysed by adenosylhomocysteine nucleosidase: JFN94_07340.
* 7,8-Dihydroneopterin 3'-triphosphate <=> 6-Pyruvoyltetrahydropterin. 7,8-Dihydroneopterin 3'-triphosphate <=> 6-Pyruvoyltetrahydropterin + Triphosphate (R04286, EC 4.2.3.12). Catalysed by 6-pyruvoyltetrahydropterin/6-carboxytetrahydropterin synthase: JFN94_16980.
* L-Serine <=> O-Acetyl-L-serine. L-Serine + Acetyl-CoA <=> O-Acetyl-L-serine + CoA (R00586, EC 2.3.1.30). Catalysed by serine O-acetyltransferase: JFN94_20340.
* N(gamma)-Acetyldiaminobutyrate <=> Ectoine. N(gamma)-Acetyldiaminobutyrate <=> H2O + Ectoine (R06979, EC 4.2.1.108). Catalysed by L-ectoine synthase: JFN94_26825.
* 3-Oxopropanoate <=> Acetyl-CoA. 3-Oxopropanoate + CoA + NAD+ <=> Acetyl-CoA + CO2 + NADH + H+ (R00705, EC 1.2.1.18, 1.2.1.27). Catalysed by malonate-semialdehyde dehydrogenase (acetylating) / methylmalonate-semialdehyde dehydrogenase: JFN94_22995, JFN94_24280.
* 3-Oxopropanoate <=> Acetyl-CoA. 3-Oxopropanoate + CoA + NADP+ <=> Acetyl-CoA + CO2 + NADPH + H+ (R00706, EC 1.2.1.18). Catalysed by malonate-semialdehyde dehydrogenase (acetylating) / methylmalonate-semialdehyde dehydrogenase: JFN94_22995, JFN94_24280.
* Reduced FMN <=> FMN. Reduced FMN + NAD+ <=> FMN + NADH + H+ (R05705, EC 1.5.1.36). Catalysed by flavin reductase (NADH): hpaC (JFN94_20700).
* Acetoacetate <=> (R)-3-Hydroxybutanoate. (R)-3-Hydroxybutanoate + NAD+ <=> Acetoacetate + NADH + H+ (R01361, EC 1.1.1.30). Catalysed by 3-hydroxybutyrate dehydrogenase: JFN94_18325.
* L-Serine <=> Pyruvate. L-Serine <=> Pyruvate + Ammonia (R00220, EC 4.3.1.17, 4.3.1.19). Catalysed by L-serine/L-threonine ammonia-lyase: JFN94_06125.
* 3-Aminopropanal <=> beta-Alanine. 3-Aminopropanal + NAD+ + H2O <=> beta-Alanine + NADH + H+ (R00904, EC 1.2.1.3). Catalysed by aldehyde dehydrogenase (NAD+): JFN94_08895, JFN94_12445, JFN94_19945, JFN94_28570.
* 8-Amino-7-(carboxyamino)nonanoate <=> Dethiobiotin. 8-Amino-7-(carboxyamino)nonanoate + ATP <=> Dethiobiotin + ADP + Orthophosphate (R12934, EC 6.3.3.3). Catalysed by dethiobiotin synthetase: bioD.
* L-Histidine <=> Hercynine. L-Histidine + 3 S-Adenosyl-L-methionine + H+ <=> Hercynine + 3 S-Adenosyl-L-homocysteine (R01169, EC 2.1.1.44). Catalysed by L-histidine Nalpha-methyltransferase: egtD (JFN94_00110).
* GDP-mannose <=> GDP-4-dehydro-6-deoxy-D-mannose. GDP-mannose <=> GDP-4-dehydro-6-deoxy-D-mannose + H2O (R00888, EC 4.2.1.47). Catalysed by GDPmannose 4,6-dehydratase: gmd (JFN94_04195), gmd (JFN94_22585).
* S-Adenosyl-L-methionine <=> S-Adenosyl-L-homocysteine. S-Adenosyl-L-methionine + DNA cytosine <=> S-Adenosyl-L-homocysteine + 5-Methylcytosine in DNA (R04858, EC 2.1.1.37). Catalysed by DNA (cytosine-5)-methyltransferase 1: JFN94_01970.
* UDP <=> UTP. ATP + UDP <=> ADP + UTP (R00156, EC 2.7.4.6). Catalysed by nucleoside-diphosphate kinase: ndk.
* CTP <=> CDP. ATP + CDP <=> ADP + CTP (R00570, EC 2.7.4.6). Catalysed by nucleoside-diphosphate kinase: ndk.
* 1D-myo-Inositol 3-phosphate <=> myo-Inositol. 1D-myo-Inositol 3-phosphate + H2O <=> myo-Inositol + Orthophosphate (R01187, EC 3.1.3.25). Catalysed by myo-inositol-1(or 4)-monophosphatase: JFN94_10610.
* N4-Acetylaminobutanal <=> 4-Acetamidobutanoate. N4-Acetylaminobutanal + NAD+ + H2O <=> 4-Acetamidobutanoate + NADH + H+ (R05050, EC 1.2.1.3). Catalysed by aldehyde dehydrogenase (NAD+): JFN94_08895, JFN94_12445, JFN94_19945, JFN94_28570.
* gamma-L-Glutamylputrescine <=> gamma-Glutamyl-gamma-aminobutyraldehyde. gamma-L-Glutamylputrescine + H2O + Oxygen <=> gamma-Glutamyl-gamma-aminobutyraldehyde + Ammonia + Hydrogen peroxide (R07415, EC 1.4.3.-). Catalysed by gamma-glutamylputrescine oxidase: JFN94_28545.
* (S)-Malate <=> Pyruvate + CO2. (S)-Malate + NADP+ <=> Pyruvate + CO2 + NADPH + H+ (R00216, EC 1.1.1.40). Catalysed by malate dehydrogenase (oxaloacetate-decarboxylating)(NADP+): JFN94_02875.
* UDP-alpha-D-galactose <=> UDP-glucose. UDP-glucose <=> UDP-alpha-D-galactose (R00291, EC 5.1.3.2). Catalysed by UDP-glucose 4-epimerase: galE (JFN94_04280).
* Hydroxyproline <=> cis-4-Hydroxy-D-proline (R03296, EC 5.1.1.8). Catalysed by 4-hydroxyproline epimerase: JFN94_23525.
* 2,5-Dioxopentanoate <=> 2-Oxoglutarate. 2,5-Dioxopentanoate + NADP+ + H2O <=> 2-Oxoglutarate + NADPH + H+ (R00264, EC 1.2.1.3). Catalysed by aldehyde dehydrogenase (NAD+): JFN94_08895, JFN94_12445, JFN94_19945, JFN94_28570.
* 4-Amino-5-hydroxymethyl-2-methylpyrimidine diphosphate + 4-Methyl-5-(2-phosphooxyethyl)thiazole <=> Thiamin monophosphate. 4-Amino-5-hydroxymethyl-2-methylpyrimidine diphosphate + 4-Methyl-5-(2-phosphooxyethyl)thiazole <=> Diphosphate + Thiamin monophosphate (R03223, EC 2.5.1.3). Catalysed by thiamine-phosphate pyrophosphorylase: thiE.
* D-glycero-alpha-D-manno-Heptose 1,7-bisphosphate <=> D-glycero-alpha-D-manno-Heptose 1-phosphate. D-glycero-alpha-D-manno-Heptose 1,7-bisphosphate + H2O <=> D-glycero-alpha-D-manno-Heptose 1-phosphate + Orthophosphate (R09771, EC 3.1.3.83). Catalysed by D-glycero-D-manno-heptose 1,7-bisphosphate phosphatase: gmhB.
* Succinate semialdehyde <=> Succinate. Succinate semialdehyde + NAD+ + H2O <=> Succinate + NADH + H+ (R00713, EC 1.2.1.16). Catalysed by succinate-semialdehyde dehydrogenase / glutarate-semialdehyde dehydrogenase: gabD, JFN94_19610, JFN94_24710.
* Succinate semialdehyde <=> Succinate. Succinate semialdehyde + NADP+ + H2O <=> Succinate + NADPH + H+ (R00714, EC 1.2.1.16, 1.2.1.79). Catalysed by succinate-semialdehyde dehydrogenase / glutarate-semialdehyde dehydrogenase: gabD, JFN94_19610, JFN94_24710.
* 1-Acylglycerol <=> Glycerol. 1-Acylglycerol + H2O <=> Glycerol + Fatty acid (R01351, EC 3.1.1.23). Catalysed by acylglycerol lipase: JFN94_05110.
* CDP-diacylglycerol <=> Phosphatidylserine. CDP-diacylglycerol + L-Serine <=> CMP + Phosphatidylserine (R01800, EC 2.7.8.8). Catalysed by CDP-diacylglycerol---serine O-phosphatidyltransferase: pssA (JFN94_11620).
* L-Ornithine <=> D-Ornithine (R00672, EC 5.1.1.10). Catalysed by amino-acid racemase: JFN94_10895.
* L-Arogenate <=> L-Phenylalanine. L-Arogenate <=> L-Phenylalanine + H2O + CO2 (R00691, EC 4.2.1.51). Catalysed by chorismate mutase / prephenate dehydratase: pheA.
* UDP-D-xylose <=> UDP-L-arabinose. UDP-L-arabinose <=> UDP-D-xylose (R01473, EC 5.1.3.5). Catalysed by UDP-arabinose 4-epimerase: galE (JFN94_28280).
* N-Acylsphingosine <=> Glucosylceramide. UDP-glucose + N-Acylsphingosine <=> UDP + Glucosylceramide (R01497, EC 2.4.1.80). Catalysed by ceramide glucosyltransferase: hpnI (JFN94_05690), hpnI (JFN94_29855).
* Nitrite <=> Ammonia. Ammonia + 3 NAD+ + 2 H2O <=> Nitrite + 3 NADH + 3 H+ (R00787, EC 1.7.1.15). Catalysed by nitrite reductase (NADH) large subunit: nirB (JFN94_26395); nitrite reductase (NADH) small subunit: nirD (JFN94_26390).
* D-Glucose 1-phosphate <=> D-Glucose 6-phosphate (R08639, EC 5.4.2.2). Catalysed by phosphoglucomutase: JFN94_24900.
* UDP-N-acetyl-alpha-D-glucosamine <=> UDP-N-acetyl-D-mannosamine (R00420, EC 5.1.3.14). Catalysed by UDP-N-acetylglucosamine 2-epimerase (non-hydrolysing): wecB (JFN94_21335).
* Hexadecanoic acid <=> Palmitoyl-CoA. ATP + Hexadecanoic acid + CoA <=> AMP + Palmitoyl-CoA + Diphosphate (R01280, EC 6.2.1.3). Catalysed by long-chain-fatty-acid---CoA ligase: JFN94_02465, JFN94_07800, JFN94_13150.
* Ubiquinone + NADH + H+ => Ubiquinol + NAD+. Ubiquinone + NADH + H+ + 4 H+ <=> Ubiquinol + NAD+ + 4 H+ (R11945, EC 7.1.1.2). Catalysed by NADH-quinone oxidoreductase subunit D: JFN94_11545; NADH-quinone oxidoreductase subunit E: nuoE (JFN94_11540); NADH-quinone oxidoreductase subunit F: nuoF (JFN94_11535); NADH-quinone oxidoreductase subunit H: nuoH (JFN94_11525); NADH-quinone oxidoreductase subunit I: nuoI (JFN94_11520); NADH-quinone oxidoreductase subunit K: nuoK (JFN94_11510); NADH-quinone oxidoreductase subunit L: nuoL (JFN94_11505); NADH-quinone oxidoreductase subunit M: JFN94_11500; NADH-quinone oxidoreductase subunit N: nuoN (JFN94_11495).
* Anthranilate <=> Catechol. Anthranilate + Oxygen + NADH + H+ <=> Catechol + Ammonia + CO2 + NAD+ (R00823, EC 1.14.12.1). Catalysed by anthranilate 1,2-dioxygenase ferredoxin reductase component: JFN94_21575.
* Anthranilate <=> Catechol. Anthranilate + Oxygen + NADPH + H+ <=> Catechol + Ammonia + CO2 + NADP+ (R00825, EC 1.14.12.1). Catalysed by anthranilate 1,2-dioxygenase ferredoxin reductase component: JFN94_21575.
* 2-Oxoadipate <=> Glutaryl-CoA. 2-Oxoadipate + CoA + NAD+ <=> Glutaryl-CoA + CO2 + NADH + H+ (R01933, EC 1.2.1.-). Catalysed by dihydrolipoyl dehydrogenase: lpdA; 2-oxoglutarate dehydrogenase E2 component (dihydrolipoamide succinyltransferase): odhB (JFN94_07680).
* Malonyl-[acyl-carrier protein] + Hexadecanoyl-[acp] <=> 3-Oxostearoyl-[acp]. Hexadecanoyl-[acp] + Malonyl-[acyl-carrier protein] <=> 3-Oxostearoyl-[acp] + Acyl-carrier protein + CO2 (R07762, EC 2.3.1.179). Catalysed by 3-oxoacyl-[acyl-carrier-protein] synthase II: fabF.
* 3-Oxostearoyl-[acp] <=> (3R)-3-Hydroxyoctadecanoyl-[acyl-carrier protein]. 3-Oxostearoyl-[acp] + NADPH + H+ <=> (3R)-3-Hydroxyoctadecanoyl-[acyl-carrier protein] + NADP+ (R07763, EC 1.1.1.100). Catalysed by 3-oxoacyl-[acyl-carrier protein] reductase: JFN94_12450, JFN94_12760, JFN94_28130.
* (3R)-3-Hydroxyoctadecanoyl-[acyl-carrier protein] <=> (2E)-Octadecenoyl-[acp]. (3R)-3-Hydroxyoctadecanoyl-[acyl-carrier protein] <=> (2E)-Octadecenoyl-[acp] + H2O (R07764, EC 2.3.1.-, 4.2.1.-). Catalysed by 3-hydroxyacyl-[acyl-carrier-protein] dehydratase: fabZ.
